Arginine and proline metabolism in Xanthomonas oryzae pv. oryzicola BLS256
Subsystem of Path2Models BMID000000142697, a genome-scale metabolic model of Xanthomonas oryzae pv. oryzicola BLS256. It holds 43 reactions and 31 genes.
The model assigns no subsystems; reactions are grouped by the KEGG pathway of their KEGG reaction, so a group may be only a fragment of its pathway. Arrows are two-way because the pipeline did not curate directions.

- L-argininium(1+) + fumarate(2-) <=> (N(omega)-L-arginino)succinate(1-) in the intracellular. 2-(Nomega-L-arginino)succinate arginine-lyase (fumarate-forming) (EC 4.3.2.1), encoded by XOC_2744.
- H(+) + diphosphate(3-) + AMP + (N(omega)-L-arginino)succinate(1-) <=> L-citrulline zwitterion + ATP + L-aspartate(1-) in the intracellular. L-Citrulline:L-aspartate ligase (AMP-forming) (EC 6.3.4.5), encoded by XOC_2750.
- H2O + N-acetyl-L-citrullinate <=> L-citrulline zwitterion + acetate in the intracellular. N-acetyl-L-citrulline amidohydrolase (EC 3.5.1.16, 3.5.1.-), encoded by XOC_2748.
- H2O + N(2)-acetyl-L-ornithine zwitterion <=> L-ornithinium(1+) + acetate in the intracellular. N2-Acetyl-L-ornithine amidohydrolase (EC 3.5.1.14, 3.5.1.16), encoded by XOC_2748.
- H2O + L-argininium(1+) <=> L-ornithinium(1+) + urea in the intracellular. L-Arginine amidinohydrolase (EC 3.5.3.1), encoded by XOC_4304.
- L-ornithinium(1+) <=> L-proline + NH4(+) in the intracellular. L-ornithine ammonia-lyase (cyclizing; L-proline-forming) (EC 4.3.1.12), encoded by XOC_2070.
- H2O + NAD(+) + L-glutamate <=> H(+) + NADH(2-) + NH4(+) + 2-oxoglutarate in the intracellular. L-glutamate:NAD+ oxidoreductase (deaminating) (EC 1.4.1.2, 1.4.1.3, 1.4.1.4), encoded by XOC_1981 or XOC_0134 or XOC_0135.
- 2-oxoglutarate + N(2)-acetyl-L-ornithine zwitterion <=> 2-acetamido-5-oxopentanoate + L-glutamate in the intracellular. N2-Acetyl-L-ornithine:2-oxoglutarate aminotransferase (EC 2.6.1.11), encoded by XOC_3688.
- H(+) + N-acetyl-L-gamma-glutamyl phosphate(3-) + NADPH <=> 2-acetamido-5-oxopentanoate + NADP(+) + phosphate in the intracellular. N-acetyl-L-glutamate-5-semialdehyde:NADP+ 5-oxidoreductase (phosphrylating) (EC 1.2.1.38), encoded by XOC_2745.
- 2 H2O + (S)-1-pyrroline-5-carboxylate + NADP(+) <=> H(+) + NADPH + L-glutamate in the intracellular. (S)-1-pyrroline-5-carboxylate:NADP+ oxidoreductase (EC 1.5.1.12), encoded by XOC_0531.
- H(+) + L-glutamine zwitterion + ADP + phosphate <=> NH4(+) + ATP + L-glutamate in the intracellular. L-Glutamate:ammonia ligase (ADP-forming) (EC 6.3.1.2), encoded by XOC_0293 or XOC_1996 or XOC_1999.
- 2 H2O + (S)-1-pyrroline-5-carboxylate + NAD(+) <=> H(+) + NADH(2-) + L-glutamate in the intracellular. (S)-1-pyrroline-5-carboxylate:NAD+ oxidoreductase (EC 1.5.1.-, 1.5.1.12), encoded by XOC_0531.
- H2O + L-glutamic 5-semialdehyde zwitterion + NAD(+) <=> 2 H(+) + NADH(2-) + L-glutamate in the intracellular. L-Glutamate 5-semialdehyde:NAD+ oxidoreductase (EC 1.5.1.12), encoded by XOC_0531.
- ATP + L-glutamate <=> L-gamma-glutamyl phosphate(2-) + ADP in the intracellular. ATP:L-glutamate 5-phosphotransferase (EC 2.7.2.11), encoded by XOC_2741.
- H(+) + L-gamma-glutamyl phosphate(2-) + NADPH <=> L-glutamic 5-semialdehyde zwitterion + NADP(+) + phosphate in the intracellular. L-glutamate-5-semialdehyde:NADP+ 5-oxidoreductase (phosphorylating) (EC 1.2.1.41), encoded by XOC_2740.
- 2 H(+) + (S)-1-pyrroline-5-carboxylate + NADPH <=> L-proline + NADP(+) in the intracellular. L-Proline:NADP+ 5-oxidoreductase (EC 1.5.1.2), encoded by XOC_1485 or XOC_0531.
- H(+) + H(+) + NADPH + 1-pyrroline-3-hydroxy-5-carboxylate <=> NADP(+) + trans-4-hydroxy-L-proline zwitterion in the intracellular. trans-4-Hydroxy-L-proline:NADP+ 5-oxidoreductase (EC 1.5.1.12, 1.5.1.2), encoded by XOC_1485.
- H(+) + H(+) + NADH(2-) + 1-pyrroline-3-hydroxy-5-carboxylate <=> NAD(+) + trans-4-hydroxy-L-proline zwitterion in the intracellular. trans-4-Hydroxy-L-proline:NAD+ 5-oxidoreductase (EC 1.5.1.12, 1.5.1.2), encoded by XOC_1485.
- H(+) + FADH2 + 1-pyrroline-3-hydroxy-5-carboxylate <=> trans-4-hydroxy-L-proline zwitterion + FAD in the intracellular. trans-4-Hydroxy-L-proline:(acceptor) oxidoreductase (EC 1.5.-.-, 1.5.1.12, 1.5.99.8), encoded by XOC_1485.
- H(+) + H(+) + NADH(2-) + (S)-1-pyrroline-5-carboxylate <=> L-proline + NAD(+) in the intracellular. L-Proline:NAD+ 5-oxidoreductase (EC 1.5.1.2, 1.5.99.8), encoded by XOC_1485 or XOC_0531.
- 2 H2O + NAD(+) + 1-pyrroline-3-hydroxy-5-carboxylate <=> H(+) + NADH(2-) + 4-hydroxy-L-glutamate(1-) in the intracellular. L-1-Pyrroline-3-hydroxy-5-carboxylate:NAD+ oxidoreductase (EC 1.5.1.-, 1.5.1.12), encoded by XOC_0531.
- 2 H2O + NADP(+) + 1-pyrroline-3-hydroxy-5-carboxylate <=> H(+) + 4-hydroxy-L-glutamate(1-) + NADPH in the intracellular. L-1-Pyrroline-3-hydroxy-5-carboxylate:NADP+ oxidoreductase (EC 1.5.1.12), encoded by XOC_0531.
- H2O + L-4-hydroxyglutamate semialdehyde + NAD(+) <=> 2 H(+) + NADH(2-) + 4-hydroxy-L-glutamate(1-) in the intracellular. L-erythro-4-Hydroxyglutamate:NAD+ oxidoreductase (EC 1.5.1.12, 1.5.99.8), encoded by XOC_0531.
- H2O + 4-ammoniobutanal + NAD(+) <=> 2 H(+) + NADH(2-) + 4-aminobutanoate in the intracellular. 4-aminobutanal:NAD+ 1-oxidoreductase (EC 1.2.1.-, 1.2.1.19, 1.2.1.3), encoded by XOC_2193.
- H2O + 4-ammoniobutanal + NADP(+) <=> 2 H(+) + 4-aminobutanoate + NADPH in the intracellular. 4-Aminobutyraldehyde:NAD+ oxidoreductase (EC 1.2.1.3), encoded by XOC_2193.
- 2 H(+) + NADH(2-) + 4-acetamidobutanoate <=> 4-acetamidobutanal + H2O + NAD(+) in the intracellular. N4-Acetylaminobutanal:NAD+ oxidoreductase (EC 1.2.1.3), encoded by XOC_2193.
- H(+) + NH4(+) + 4-acetamidobutanal + hydrogen peroxide <=> H(+) + N-acetylputrescinium + H2O + dioxygen in the intracellular. N-Acetylputrescine:oxygen oxidoreductase(deaminating)(flavin-containing) (EC 1.4.3.4), encoded by XOC_3685.
- gamma-L-glutamylputrescinium(1+) + H2O + dioxygen <=> gamma-glutamyl-gamma-aminobutyraldehyde + NH4(+) + hydrogen peroxide in the intracellular. R07415 (EC 1.4.3.-), encoded by XOC_1995.
- H2O + 4-guanidiniumylbutanamide(1+) <=> 4-guanidinobutanoic acid zwitterion + NH4(+) in the intracellular. 4-Guanidinobutanamide amidohydrolase (EC 3.5.1.4), encoded by XOC_1064.
- 2 H(+) + N-carbamoylputrescinium(1+) + H2O <=> putrescine + CO(2) + NH4(+) in the intracellular. N-Carbamoylputrescine amidohydrolase (EC 3.5.1.53), encoded by XOC_2698.
- H(+) + S-adenosyl-L-methionine <=> CO(2) + S-adenosylmethioninaminium in the intracellular. S-adenosyl-L-methionine carboxy-lyase [(5-deoxy-5-adenosyl)(3-aminopropyl)methylsulfonium-forming] (EC 4.1.1.50), encoded by XOC_4201.
- H(+) + spermidine(3+) + 5'-S-methyl-5'-thioadenosine <=> putrescine + S-adenosylmethioninaminium in the intracellular. S-adenosylmethioninamine:putrescine 3-aminopropyltransferase (EC 2.5.1.16), encoded by XOC_4242.
- H(+) + 5'-S-methyl-5'-thioadenosine + spermine(4+) <=> spermidine(3+) + S-adenosylmethioninaminium in the intracellular. S-adenosylmethioninamine:spermidine 3-aminopropyltransferase (EC 2.5.1.16, 2.5.1.22), encoded by XOC_4242.
- putrescine + pyruvate <=> L-alanine zwitterion + 4-ammoniobutanal in the intracellular. putrescine:pyruvate aminotransferase (EC 2.6.1.-), encoded by XOC_2015.
- H(+) + L-argininium(1+) <=> CO(2) + agmatinium(2+) in the intracellular. L-arginine carboxy-lyase (agmatine-forming) (EC 4.1.1.19), encoded by XOC_4241.
- H(+) + creatinine + H2O <=> NH4(+) + N-methylhydantoin in the intracellular. Creatinine iminohydrolase (EC 3.5.4.1, 3.5.4.21), encoded by XOC_0700.
- H2O + L-glutamine zwitterion <=> NH4(+) + L-glutamate in the intracellular. L-Glutamine amidohydrolase (EC 1.4.1.13, 1.4.7.1, 3.5.1.2, 3.5.1.38, 4.3.3.6, 6.3.5.4, 6.3.5.5), encoded by XOC_0293 or XOC_1996 or XOC_1999.
- L-ornithinium(1+) + N-acetyl-L-glutamate(2-) <=> N(2)-acetyl-L-ornithine zwitterion + L-glutamate in the intracellular. N2-Acetyl-L-ornithine:L-glutamate N-acetyltransferase (EC 2.3.1.35), encoded by XOC_2748.
- H2O + NADP(+) + L-glutamate <=> H(+) + NH4(+) + 2-oxoglutarate + NADPH in the intracellular. L-Glutamate:NADP+ oxidoreductase (deaminating) (EC 1.4.1.13, 1.4.1.2, 1.4.1.3, 1.4.1.4), encoded by XOC_0134 or XOC_0135 or XOC_1981.
- H(+) + AH2 + (S)-1-pyrroline-5-carboxylate <=> L-proline + an oxidized electron acceptor in the intracellular. L-proline:(acceptor) oxidoreductase (EC 1.5.99.8), encoded by XOC_0531 or XOC_1485.
- H2O + a peptide <=> L-proline + a peptide in the intracellular. R00135 (EC 3.4.11.5), encoded by XOC_0963 or XOC_1423.
- ATP + N-acetyl-L-glutamate(2-) <=> N-acetyl-L-gamma-glutamyl phosphate(3-) + ADP in the intracellular. ATP:N-acetyl-L-glutamate 5-phosphotransferase (EC 2.7.2.8), encoded by XOC_2747.
- pyruvate + glyoxylate <=> D-4-hydroxy-2-oxoglutarate in the intracellular. D-4-Hydroxy-2-oxoglutarate glyoxylate-lyase (EC 4.1.1.3, 4.1.2.14, 4.1.3.16), encoded by XOC_2611.